Lipopolysaccharide Biosynthesis / Recycling in Spirochaeta africana DSM 8902
Subsystem of KBase model GCF_000242595.2, a genome-scale metabolic model of Spirochaeta africana DSM 8902. It holds 10 reactions.
The model file names no subsystems; reactions are grouped by the subsystem or pathway that their identifiers have in BiGG, VMH, KEGG or MetaCyc, so a group may be only a fragment of its pathway.

1. LPS heptose kinase I (LPS core synthesis) (rxn08708_c0)
   ATP + heptosyl-heptosyl-kdo2-lipidA => ADP + 4 H+ + phospho-heptosyl-heptosyl-kdo2-lipidA  (cytosol)

2. heptosyltransferase III (LPS core synthesis) (rxn08712_c0)
   ADP-L-glycero-D-manno-heptose + phospho-heptosyl-heptosyl-kdo2-lipidA => ADP + heptosyl-phospho-heptosyl-heptosyl-kdo2-lipidA  (cytosol)

3. LPS heptose kinase II (LPS core synthesis) (rxn08709_c0)
   ATP + heptosyl-phospho-heptosyl-heptosyl-kdo2-lipidA => ADP + H+ + phospho-heptosyl-phospho-heptosyl-heptosyl-kdo2-lipidA  (cytosol)

4. 3-deoxy-D-manno-octulosonic acid transferase III (LPS core biosynthesis) (rxn08954_c0)
   CMP-KDO + phospho-heptosyl-phospho-heptosyl-heptosyl-kdo2-lipidA => CMP + H+ + kdo-phospho-heptosyl-phospho-heptosyl-heptosyl-kdo2-lipidA  (cytosol)

5. rhamnosyltransferase I (LPS core biosynthesis) (rxn09225_c0)
   4 H+ + dTDP-rhamnose + kdo-phospho-heptosyl-phospho-heptosyl-heptosyl-kdo2-lipidA => dTDP + inner core oligosaccharide lipid A  (cytosol)

6. glucosyltransferase I (LPS core synthesis) (rxn08618_c0)
   UDP-glucose + inner core oligosaccharide lipid A => UDP + 4 H+ + glucosyl-inner core oligosaccharide lipid A  (cytosol)

7. galactosyltransferase I (LPS core synthesis) (rxn08583_c0)
   UDP-glucose + glucosyl-inner core oligosaccharide lipid A => UDP + galactosyl-glucosyl-inner core oligosaccharide lipid A  (cytosol)

8. glucosyltransferase II (LPS core synthesis) (rxn08619_c0)
   UDP-glucose + galactosyl-glucosyl-inner core oligosaccharide lipid A => UDP + glucosyl-galactosyl-glucosyl-inner core oligosaccharide lipid A  (cytosol)

9. glucosyltransferase III (LPS core synthesis) (rxn08620_c0)
   UDP-glucose + glucosyl-galactosyl-glucosyl-inner core oligosaccharide lipid A => UDP + glucosyl-glucosyl-galactosyl-glucosyl-inner core oligosaccharide lipid A  (cytosol)

10. heptosyltransferase IV (LPS core synthesis) (rxn08713_c0)
   ADP-L-glycero-D-manno-heptose + glucosyl-glucosyl-galactosyl-glucosyl-inner core oligosaccharide lipid A => ADP + core oligosaccharide lipid A  (cytosol)